Gut microbiome atlas model msp_1456c: Glycerolipid metabolism
Organism: Porphyromonas endodontalis (metagenomic species pangenome msp_1456c)
3 reactions.
The model file names no subsystems; reactions are grouped by the subsystem or pathway that their identifiers have in BiGG, VMH, KEGG or MetaCyc, so a group may be only a fragment of its pathway.

1. Glycerol:NAD+ oxidoreductase, EC 1.1.1.1, 1.1.1.2, 1.1.1.21, 1.1.1.72
   NADH + H+ + D-Glyceraldehyde => NAD + Glycerol  (cytosol)

2. Glycerol:NADP+ oxidoreductase, EC 1.1.1.1, 1.1.1.2, 1.1.1.21, 1.1.1.72
   NADPH + H+ + D-Glyceraldehyde => NADP + Glycerol  (cytosol)

3. 1-acylglycerol-3-phosphate O-acyltransferase, EC 2.3.1.51
   1-Acyl-sn-glycerol 3-phosphate + Acyl-CoA => CoA + 1,2-diacyl-sn-glycerol 3-phosphate  (cytosol)